Drug metabolism - other enzymes in an organism or community that the file does not name
Subsystem of 1496.17442.PATRIC.KEGGprot.bhi (csbl/cdifficile_diet_interactions), a genome-scale metabolic model of an organism or community that the file does not name. It holds 8 reactions and 14 genes.
The model file names no subsystems; reactions are grouped by the subsystem or pathway that their identifiers have in BiGG, VMH, KEGG or MetaCyc, so a group may be only a fragment of its pathway.
The model names genes by KEGG entries, such as ial:IALB_0134. These are probably homologs, not this organism's own genes.

1. ATP:5-fluorouridine 5'-phosphotransferase (rxn11760_c), EC 2.7.1.48
   5-Fluorouridine + ATP ⇌ 5-Fluorouridine monophosphate + ADP + H+  (cytosol)
   Genes: ial:IALB_0134 or cdf:CD630_05570

2. 5,6-dihydro-5-fluorouracil amidohydrolase (rxn11755_c), EC 3.5.2.2
   5-Fluorodihydrouracil + H2O ⇌ 2-Fluoro-3-ureidopropionic acid + H+  (cytosol)
   Genes: cdf:CD630_31780 or cdf:CD630_20830

3. 6-Methylthiopurine 5'-Monophosphate Ribonucleotide:Diphosphate Phospho-D-Ribosyltransferase (rxn11766_c), EC 2.4.2.8
   6-Methylmercaptopurine + PRPP ⇌ 6-Methylthioinosine-5'-monophosphate + PPi + H+  (cytosol)
   Genes: cdc:CD196_3045 or cdf:CD630_26910

4. 6-Thioinosine 5'-Monophosphate:Diphosphate Phospho-D-Ribosyltransferase (rxn11765_c), EC 2.4.2.8
   Mercaptopurine + PRPP ⇌ 6-Thioinosine 5'-monophosphate + PPi + H+  (cytosol)
   Genes: cdc:CD196_3045 or cdf:CD630_26910

5. 6-thioinosine 5'-monophosphate:NAD+ oxidoreductase (rxn11768_c), EC 1.1.1.205
   6-Thioinosine 5'-monophosphate + H2O + NAD ⇌ 6-Thioxanthine 5'-monophosphate + NADH + H+  (cytosol)
   Genes: mru:mru_1208 or mka:MK1600 or nir:NSED_00660 or mfs:MFS40622_0148 or cdf:CD630_23350

6. 6-Thioxanthine 5'-Monophosphate:L-Glutamine Amido-Ligase (Amp-Forming) (rxn11772_c), EC 6.3.5.2
   H2O + ATP + L-Glutamine + 6-Thioxanthine 5'-monophosphate ⇌ 6-Thioguanosine monophosphate + PPi + AMP + L-Glutamate + 3 H+  (cytosol)
   Genes: chv:CHELV3228_0390 or cdf:CD630_01980

7. 6-Thioguanosine Monophosphate:Diphosphate Phospho-D-Ribosyltransferase (rxn11773_c), EC 2.4.2.8
   Thioguanine + PRPP ⇌ PPi + H+ + 6-Thioguanosine monophosphate  (cytosol)
   Genes: cdc:CD196_3045 or cdf:CD630_26910

8. 5'-deoxy-5-fluorocytidine aminohydrolase (rxn11749_c), EC 3.5.4.5
   5'-Deoxy-5-fluorocytidine + H2O + H+ ⇌ Doxifluridine + NH3  (cytosol)
   Genes: cdf:CD630_24380

Genes: ial:IALB_0134, cdf:CD630_05570, mru:mru_1208, mka:MK1600, nir:NSED_00660, mfs:MFS40622_0148, cdf:CD630_23350, chv:CHELV3228_0390, cdf:CD630_01980, cdf:CD630_31780, cdf:CD630_20830, cdc:CD196_3045, cdf:CD630_26910, cdf:CD630_24380